A KEGG organism pathway
Organism: Leuconostoc mesenteroides subsp. mesenteroides J18 (Prokaryotes > Bacteria > Bacilli > Leuconostoc)
Genes are placed on KEGG's reference pathway by orthology. The organism may not use every step.

## Reaction sequence 1
(1) Acetyl-[acyl-carrier protein] + Malonyl-[acyl-carrier protein] => Acetoacetyl-[acp]. Acetyl-[acyl-carrier protein] + Malonyl-[acyl-carrier protein] <=> Acetoacetyl-[acp] + CO2 + Acyl-carrier protein (R04355, EC 2.3.1.179). Catalysed by 3-oxoacyl-[acyl-carrier-protein] synthase II: MI1_01320.
(2) Acetoacetyl-[acp] => (3R)-3-Hydroxybutanoyl-[acyl-carrier protein]. (3R)-3-Hydroxybutanoyl-[acyl-carrier protein] + NADP+ <=> Acetoacetyl-[acp] + NADPH + H+ (R04533, EC 1.1.1.100). Catalysed by 3-oxoacyl-[acyl-carrier protein] reductase: MI1_01315, MI1_04405, MI1_05515.
(3) (3R)-3-Hydroxybutanoyl-[acyl-carrier protein] => But-2-enoyl-[acyl-carrier protein]. (3R)-3-Hydroxybutanoyl-[acyl-carrier protein] <=> But-2-enoyl-[acyl-carrier protein] + H2O (R04428, EC 4.2.1.59). Catalysed by 3-hydroxyacyl-[acyl-carrier-protein] dehydratase: MI1_01285, MI1_01330.
(4) But-2-enoyl-[acyl-carrier protein] => Butyryl-[acp]. Butyryl-[acp] + NAD+ <=> But-2-enoyl-[acyl-carrier protein] + NADH + H+ (R04429, EC 1.3.1.9). Catalysed by enoyl-[acyl-carrier protein] reductase II: MI1_01305.
(5) Butyryl-[acp] + Malonyl-[acyl-carrier protein] => 3-Oxohexanoyl-[acp]. Butyryl-[acp] + Malonyl-[acyl-carrier protein] <=> 3-Oxohexanoyl-[acp] + CO2 + Acyl-carrier protein (R04952, EC 2.3.1.179). Catalysed by 3-oxoacyl-[acyl-carrier-protein] synthase II: MI1_01320.
(6) 3-Oxohexanoyl-[acp] => (3R)-3-Hydroxyhexanoyl-[acyl-carrier protein]. (3R)-3-Hydroxyhexanoyl-[acyl-carrier protein] + NADP+ <=> 3-Oxohexanoyl-[acp] + NADPH + H+ (R04953, EC 1.1.1.100). Catalysed by 3-oxoacyl-[acyl-carrier protein] reductase: MI1_01315, MI1_04405, MI1_05515.
(7) (3R)-3-Hydroxyhexanoyl-[acyl-carrier protein] => trans-Hex-2-enoyl-[acp]. (3R)-3-Hydroxyhexanoyl-[acyl-carrier protein] <=> trans-Hex-2-enoyl-[acp] + H2O (R04954, EC 4.2.1.59). Catalysed by 3-hydroxyacyl-[acyl-carrier-protein] dehydratase: MI1_01285, MI1_01330.
(8) trans-Hex-2-enoyl-[acp] => Hexanoyl-[acp]. Hexanoyl-[acp] + NAD+ <=> trans-Hex-2-enoyl-[acp] + NADH + H+ (R04955, EC 1.3.1.9). Catalysed by enoyl-[acyl-carrier protein] reductase II: MI1_01305.
(9) Hexanoyl-[acp] + Malonyl-[acyl-carrier protein] => 3-Oxooctanoyl-[acp]. Hexanoyl-[acp] + Malonyl-[acyl-carrier protein] <=> 3-Oxooctanoyl-[acp] + CO2 + Acyl-carrier protein (R04957, EC 2.3.1.179). Catalysed by 3-oxoacyl-[acyl-carrier-protein] synthase II: MI1_01320.
(10) 3-Oxooctanoyl-[acp] => (3R)-3-Hydroxyoctanoyl-[acyl-carrier protein]. (3R)-3-Hydroxyoctanoyl-[acyl-carrier protein] + NADP+ <=> 3-Oxooctanoyl-[acp] + NADPH + H+ (R04536, EC 1.1.1.100). Catalysed by 3-oxoacyl-[acyl-carrier protein] reductase: MI1_01315, MI1_04405, MI1_05515.
(11) (3R)-3-Hydroxyoctanoyl-[acyl-carrier protein] => trans-Oct-2-enoyl-[acp]. (3R)-3-Hydroxyoctanoyl-[acyl-carrier protein] <=> trans-Oct-2-enoyl-[acp] + H2O (R04537, EC 4.2.1.59). Catalysed by 3-hydroxyacyl-[acyl-carrier-protein] dehydratase: MI1_01285, MI1_01330.
(12) trans-Oct-2-enoyl-[acp] => Octanoyl-[acp]. Octanoyl-[acp] + NAD+ <=> trans-Oct-2-enoyl-[acp] + NADH + H+ (R04958, EC 1.3.1.9). Catalysed by enoyl-[acyl-carrier protein] reductase II: MI1_01305.
(13) Octanoyl-[acp] + Malonyl-[acyl-carrier protein] => 3-Oxodecanoyl-[acp]. Octanoyl-[acp] + Malonyl-[acyl-carrier protein] <=> 3-Oxodecanoyl-[acp] + CO2 + Acyl-carrier protein (R04960, EC 2.3.1.179). Catalysed by 3-oxoacyl-[acyl-carrier-protein] synthase II: MI1_01320.
(14) 3-Oxodecanoyl-[acp] => (3R)-3-Hydroxydecanoyl-[acyl-carrier protein]. (3R)-3-Hydroxydecanoyl-[acyl-carrier protein] + NADP+ <=> 3-Oxodecanoyl-[acp] + NADPH (R04534, EC 1.1.1.100). Catalysed by 3-oxoacyl-[acyl-carrier protein] reductase: MI1_01315, MI1_04405, MI1_05515.
(15) (3R)-3-Hydroxydecanoyl-[acyl-carrier protein] => trans-Dec-2-enoyl-[acp]. (3R)-3-Hydroxydecanoyl-[acyl-carrier protein] <=> trans-Dec-2-enoyl-[acp] + H2O (R04535, EC 4.2.1.59). Catalysed by 3-hydroxyacyl-[acyl-carrier-protein] dehydratase: MI1_01285, MI1_01330.
(16) trans-Dec-2-enoyl-[acp] => Decanoyl-[acp]. Decanoyl-[acp] + NAD+ <=> trans-Dec-2-enoyl-[acp] + NADH + H+ (R04961, EC 1.3.1.9). Catalysed by enoyl-[acyl-carrier protein] reductase II: MI1_01305.
(17) Decanoyl-[acp] + Malonyl-[acyl-carrier protein] => 3-Oxododecanoyl-[acp]. Decanoyl-[acp] + Malonyl-[acyl-carrier protein] <=> 3-Oxododecanoyl-[acp] + CO2 + Acyl-carrier protein (R04963, EC 2.3.1.179). Catalysed by 3-oxoacyl-[acyl-carrier-protein] synthase II: MI1_01320.
(18) 3-Oxododecanoyl-[acp] => (3R)-3-Hydroxydodecanoyl-[acyl-carrier protein]. (3R)-3-Hydroxydodecanoyl-[acyl-carrier protein] + NADP+ <=> 3-Oxododecanoyl-[acp] + NADPH + H+ (R04964, EC 1.1.1.100). Catalysed by 3-oxoacyl-[acyl-carrier protein] reductase: MI1_01315, MI1_04405, MI1_05515.
(19) (3R)-3-Hydroxydodecanoyl-[acyl-carrier protein] => trans-Dodec-2-enoyl-[acp]. (3R)-3-Hydroxydodecanoyl-[acyl-carrier protein] <=> trans-Dodec-2-enoyl-[acp] + H2O (R04965, EC 4.2.1.59). Catalysed by 3-hydroxyacyl-[acyl-carrier-protein] dehydratase: MI1_01285, MI1_01330.
(20) trans-Dodec-2-enoyl-[acp] => Dodecanoyl-[acyl-carrier protein]. Dodecanoyl-[acyl-carrier protein] + NAD+ <=> trans-Dodec-2-enoyl-[acp] + NADH + H+ (R04724, EC 1.3.1.9). Catalysed by enoyl-[acyl-carrier protein] reductase II: MI1_01305.
(21) Dodecanoyl-[acyl-carrier protein] + Malonyl-[acyl-carrier protein] => 3-Oxotetradecanoyl-[acp]. Dodecanoyl-[acyl-carrier protein] + Malonyl-[acyl-carrier protein] <=> 3-Oxotetradecanoyl-[acp] + CO2 + Acyl-carrier protein (R04726, EC 2.3.1.179). Catalysed by 3-oxoacyl-[acyl-carrier-protein] synthase II: MI1_01320.
(22) 3-Oxotetradecanoyl-[acp] => (3R)-3-Hydroxytetradecanoyl-[acyl-carrier protein]. (3R)-3-Hydroxytetradecanoyl-[acyl-carrier protein] + NADP+ <=> 3-Oxotetradecanoyl-[acp] + NADPH + H+ (R04566, EC 1.1.1.100). Catalysed by 3-oxoacyl-[acyl-carrier protein] reductase: MI1_01315, MI1_04405, MI1_05515.
(23) (3R)-3-Hydroxytetradecanoyl-[acyl-carrier protein] => trans-Tetradec-2-enoyl-[acp]. (3R)-3-Hydroxytetradecanoyl-[acyl-carrier protein] <=> trans-Tetradec-2-enoyl-[acp] + H2O (R04568, EC 4.2.1.59). Catalysed by 3-hydroxyacyl-[acyl-carrier-protein] dehydratase: MI1_01285, MI1_01330.
(24) trans-Tetradec-2-enoyl-[acp] => Tetradecanoyl-[acp]. Tetradecanoyl-[acp] + NAD+ <=> trans-Tetradec-2-enoyl-[acp] + NADH + H+ (R04966, EC 1.3.1.9). Catalysed by enoyl-[acyl-carrier protein] reductase II: MI1_01305.
(25) Tetradecanoyl-[acp] + Malonyl-[acyl-carrier protein] => 3-Oxohexadecanoyl-[acp]. Tetradecanoyl-[acp] + Malonyl-[acyl-carrier protein] <=> 3-Oxohexadecanoyl-[acp] + CO2 + Acyl-carrier protein (R04968, EC 2.3.1.179). Catalysed by 3-oxoacyl-[acyl-carrier-protein] synthase II: MI1_01320.
(26) 3-Oxohexadecanoyl-[acp] => (3R)-3-Hydroxypalmitoyl-[acyl-carrier protein]. (3R)-3-Hydroxypalmitoyl-[acyl-carrier protein] + NADP+ <=> 3-Oxohexadecanoyl-[acp] + NADPH + H+ (R04543, EC 1.1.1.100). Catalysed by 3-oxoacyl-[acyl-carrier protein] reductase: MI1_01315, MI1_04405, MI1_05515.
(27) (3R)-3-Hydroxypalmitoyl-[acyl-carrier protein] => trans-Hexadec-2-enoyl-[acp]. (3R)-3-Hydroxypalmitoyl-[acyl-carrier protein] <=> trans-Hexadec-2-enoyl-[acp] + H2O (R04544, EC 4.2.1.59). Catalysed by 3-hydroxyacyl-[acyl-carrier-protein] dehydratase: MI1_01285, MI1_01330.
(28) trans-Hexadec-2-enoyl-[acp] => Hexadecanoyl-[acp]. Hexadecanoyl-[acp] + NAD+ <=> trans-Hexadec-2-enoyl-[acp] + NADH + H+ (R04969, EC 1.3.1.9). Catalysed by enoyl-[acyl-carrier protein] reductase II: MI1_01305.

## Reaction sequence 2 (genes listed for only part of it)
(1) Acetyl-CoA => Malonyl-CoA. ATP + Acetyl-CoA + HCO3- <=> ADP + Orthophosphate + Malonyl-CoA (R00742, EC 6.4.1.2). Catalysed by acetyl-CoA carboxylase, biotin carboxylase subunit: MI1_01335; acetyl-CoA carboxylase carboxyl transferase subunit alpha: MI1_01345; acetyl-CoA carboxylase carboxyl transferase subunit beta: MI1_01340; acetyl-CoA carboxylase biotin carboxyl carrier protein: MI1_01325.
(2) Malonyl-CoA => Malonyl-[acyl-carrier protein]. Malonyl-CoA + Acyl-carrier protein <=> CoA + Malonyl-[acyl-carrier protein] (R01626, EC 2.3.1.39). Catalysed by [acyl-carrier-protein] S-malonyltransferase: MI1_01310.
(3) From the substrate of step 1: Acetyl-CoA => Acetyl-[acyl-carrier protein]. Reaction R01624. No gene is listed for this step.
(4) Acetyl-[acyl-carrier protein] + Malonyl-[acyl-carrier protein] => Acetoacetyl-[acp]. Reaction R04355 (MI1_01320), as in step 1 of reaction sequence 1.
  Alternative to steps 3-4: Acetyl-CoA + Malonyl-[acyl-carrier protein] => Acetoacetyl-[acp]. Acetyl-CoA + Malonyl-[acyl-carrier protein] <=> Acetoacetyl-[acp] + CoA + CO2 (R10707, EC 2.3.1.180). Catalysed by 3-oxoacyl-[acyl-carrier-protein] synthase III: MI1_01295, MI1_01360.

## Further reactions
  Hexadecanoyl-[acp] => 3-Oxostearoyl-[acp]. Hexadecanoyl-[acp] + Malonyl-[acyl-carrier protein] <=> 3-Oxostearoyl-[acp] + Acyl-carrier protein + CO2 (R07762, EC 2.3.1.179). Catalysed by 3-oxoacyl-[acyl-carrier-protein] synthase II: MI1_01320.
  3-Oxostearoyl-[acp] => (3R)-3-Hydroxyoctadecanoyl-[acyl-carrier protein]. 3-Oxostearoyl-[acp] + NADPH + H+ <=> (3R)-3-Hydroxyoctadecanoyl-[acyl-carrier protein] + NADP+ (R07763, EC 1.1.1.100). Catalysed by 3-oxoacyl-[acyl-carrier protein] reductase: MI1_01315, MI1_04405, MI1_05515.
  (3R)-3-Hydroxyoctadecanoyl-[acyl-carrier protein] => (2E)-Octadecenoyl-[acp]. (3R)-3-Hydroxyoctadecanoyl-[acyl-carrier protein] <=> (2E)-Octadecenoyl-[acp] + H2O (R07764, EC 2.3.1.-, 4.2.1.-). Catalysed by 3-hydroxyacyl-[acyl-carrier-protein] dehydratase: MI1_01285, MI1_01330.
  (2E)-Octadecenoyl-[acp] => Octadecanoyl-[acyl-carrier protein]. (2E)-Octadecenoyl-[acp] + NADH + H+ <=> Octadecanoyl-[acyl-carrier protein] + NAD+ (R07765, EC 1.3.1.9). Catalysed by enoyl-[acyl-carrier protein] reductase II: MI1_01305.

This pathway is Fatty acid metabolism - Leuconostoc mesenteroides subsp. mesenteroides J18.
KEGG pathway lmm01212
Class: Pathway map

## Modules complete in this genome
  Fatty acid biosynthesis, initiation (M00082)
  Fatty acid biosynthesis, elongation (M00083)
